LWP-GS in Phycisphaera mikurensis
Subsystem of Phycisphaera-mikurensis (paromita98/RECONSTRUCTION-OF-GENOME-SCALE-METABOLIC-MODEL), a genome-scale metabolic model of Phycisphaera mikurensis. It holds 5 reactions and 2 genes.

- NADP + 5-10-Methylenetetrahydrofolate <=> NADPH + 5-10-Methenyltetrahydrofolate in the cytosol. 5,10-methylenetetrahydrofolate:NADP+ oxidoreductase (EC 1.5.1.5), encoded by NC_017080_1_1797128_1797946. KEGG R01220; MetaNetX MNXR101749.
- H2O + 5-10-Methenyltetrahydrofolate <=> H+ + 10-Formyltetrahydrofolate in the cytosol. 5,10-Methenyltetrahydrofolate 5-hydrolase(decyclizing) (EC 3.5.4.9), encoded by NC_017080_1_1797128_1797946. KEGG R01655; MetaNetX MNXR101748.
- CO2 + H+ + 2 Reducedferredoxin => Formate + 2 Oxidizedferredoxin in the cytosol. formate dehydrogenase (ferredoxin) (EC 1.17.99.7), encoded by NC_017080_1_2404352_2402232.
- ATP + Formate + Tetrahydrofolate => ADP + Phosphate + 10-Formyltetrahydrofolate in the cytosol. Formate:tetrahydrofolate ligase (ADP-forming) (EC 6.3.4.3), no gene assigned. KEGG R00943; MetaNetX MNXR99672.
- H+ + Formate => CO2 + H2 in the cytosol. formate dehydrogenase (hydrogenase) (EC 1.17.99.7), encoded by NC_017080_1_2404352_2402232.

Genes: NC_017080_1_1797128_1797946, NC_017080_1_2404352_2402232